AGORA2 Cutibacterium acnes HL045PA1: Transport, extracellular (part 2 of 3)
Organism: Cutibacterium acnes HL045PA1
462 reactions and 122 genes.

156. transport of D-Glucuronate Deaminated Amiodarone Glucuronide (M14)
   Deaminated Amiodarone Glucuronide (M14) [extracellular space] => Deaminated Amiodarone Glucuronide (M14) [cytosol]
   Genes: 765068.3.389_58.peg

157. beta-glucuronidase reaction product export Deaminated Amiodarone (M5)
   Deaminated Amiodarone (M5) [cytosol] => Deaminated Amiodarone (M5) [extracellular space]

158. D-Alanine Transport via Proton Symport
   D-alanine [extracellular space] + proton [extracellular space] <=> D-alanine [cytosol] + proton [cytosol]
   Genes: (HMPREF9566_RS06120 or HMPREF9566_RS09900 or HMPREF9566_RS09905 or HMPREF9566_RS04980) or HMPREF9566_RS00490 or ((HMPREF9566_RS09900 or HMPREF9566_RS06120 or HMPREF9566_RS09905 or HMPREF9566_RS04980) and unknown gene)
   MetaNetX MNXR97135

159. transport of D-Glucuronate Diclofenac Acyl Glucuronide
   Diclofenac Acyl Glucuronide [extracellular space] => Diclofenac Acyl Glucuronide [cytosol]
   Genes: 765068.3.389_58.peg

160. beta-glucuronidase reaction product export Diclofenac
   Diclofenac [cytosol] => Diclofenac [extracellular space]

161. transport of D-Glucuronate Di-N-Desethylamiodarone Glucuronide Conjugate (DDEA_Glc)
   Di-N-Desethylamiodarone Glucuronide Conjugate (DDEA_Glc) [extracellular space] => Di-N-Desethylamiodarone Glucuronide Conjugate (DDEA_Glc) [cytosol]
   Genes: 765068.3.389_58.peg

162. beta-glucuronidase reaction product export Di-N-Desethylamiodarone (DDEA)
   Di-N-Desethylamiodarone (DDEA) [cytosol] => Di-N-Desethylamiodarone (DDEA) [extracellular space]

163. transport of D-Glucuronate Desmethylastemozole Glucuronide
   Desmethylastemozole Glucuronide [extracellular space] => Desmethylastemozole Glucuronide [cytosol]
   Genes: 765068.3.389_58.peg

164. beta-glucuronidase reaction product export Desmethylastemizole
   Desmethylastemizole [cytosol] => Desmethylastemizole [extracellular space]

165. Gemcitabine (2,2-difluorodeoxycytidine) Purine nucleoside ABC transporter
   ATP [cytosol] + Gemcitabine [extracellular space] + Water [cytosol] => ADP [cytosol] + Gemcitabine [cytosol] + proton [cytosol] + hydrogenphosphate [cytosol]

166. 2,2-Difluorodeoxyuridine export
   2,2-Difluorodeoxyuridine [cytosol] => 2,2-Difluorodeoxyuridine [extracellular space]

167. transport of D-Glucuronate Digoxin 16-Glucuronide
   Digoxin 16-Glucuronide [extracellular space] => Digoxin 16-Glucuronide [cytosol]
   Genes: 765068.3.389_58.peg

168. beta-glucuronidase reaction product export Digoxin
   Digoxin [cytosol] => Digoxin [extracellular space]

169. transport of D-Glucuronate Deleobuvir Glucuronide
   Deleobuvir Glucuronide [extracellular space] => Deleobuvir Glucuronide [cytosol]
   Genes: 765068.3.389_58.peg

170. beta-glucuronidase reaction product export Deleobuvir
   Deleobuvir [cytosol] => Deleobuvir [extracellular space]

171. beta-glucuronidase reaction product export 5-O-Desmethyl Donepezil
   5-O-Desmethyl Donepezil [cytosol] => 5-O-Desmethyl Donepezil [extracellular space]

172. beta-glucuronidase reaction product export 6-O-Desmethyldonepezil
   6-O-Desmethyldonepezil [cytosol] => 6-O-Desmethyldonepezil [extracellular space]

173. transport of D-Glucuronate Donepezil Metabolite M11
   Donepezil Metabolite M11 [extracellular space] => Donepezil Metabolite M11 [cytosol]
   Genes: 765068.3.389_58.peg

174. transport of D-Glucuronate Donepezil Metabolite M12
   Donepezil Metabolite M12 [extracellular space] => Donepezil Metabolite M12 [cytosol]
   Genes: 765068.3.389_58.peg

175. transport of D-Glucuronate Donepezil Metabolite M13
   Donepezil Metabolite M13 [extracellular space] => Donepezil Metabolite M13 [cytosol]
   Genes: 765068.3.389_58.peg

176. transport of D-Glucuronate Donepezil Metabolite M14
   Donepezil Metabolite M14 [extracellular space] => Donepezil Metabolite M14 [cytosol]
   Genes: 765068.3.389_58.peg

177. beta-glucuronidase reaction product export Donepezil Metabolite M9
   Donepezil Metabolite M9 [cytosol] => Donepezil Metabolite M9 [extracellular space]

178. transport of D-Glucuronate Etravarine Dihydroxylated Glucuronide
   Etravarine Dihydroxylated Glucuronide [extracellular space] => Etravarine Dihydroxylated Glucuronide [cytosol]
   Genes: 765068.3.389_58.peg

179. beta-glucuronidase reaction product export Etravarine Dihydroxylated (M4  M5  M6)
   Etravarine Dihydroxylated (M4, M5, M6) [cytosol] => Etravarine Dihydroxylated (M4, M5, M6) [extracellular space]

180. transport of D-Glucuronate Dihydroxyvoriconazole Glucuronide
   Dihydroxyvoriconazole Glucuronide [extracellular space] => Dihydroxyvoriconazole Glucuronide [cytosol]
   Genes: 765068.3.389_58.peg

181. beta-glucuronidase reaction product export Dihydroxyvoriconazole
   Dihydroxyvoriconazole [cytosol] => Dihydroxyvoriconazole [extracellular space]

182. Deoxyribose transport via ABC system
   ATP [cytosol] + 2-deoxy-D-ribose [extracellular space] + Water [cytosol] => ADP [cytosol] + 2-deoxy-D-ribose [cytosol] + proton [cytosol] + hydrogenphosphate [cytosol]
   Genes: HMPREF9566_RS09500 and HMPREF9566_RS09510 and HMPREF9566_RS09490 and HMPREF9566_RS09505
   MetaNetX MNXR53371

183. d_Serine transport via proton symport
   proton [extracellular space] + D-serine [extracellular space] <=> proton [cytosol] + D-serine [cytosol]
   Genes: HMPREF9566_RS06120 or HMPREF9566_RS09900 or HMPREF9566_RS09905 or HMPREF9566_RS04980
   MetaNetX MNXR1803

184. transport of D-Glucuronate Dextrorphan O-Glucuronide
   Dextrorphan O-Glucuronide [extracellular space] => Dextrorphan O-Glucuronide [cytosol]
   Genes: 765068.3.389_58.peg

185. beta-glucuronidase reaction product export Dextrorphan
   Dextrorphan [cytosol] => Dextrorphan [extracellular space]

186. D-Lactate Transport via Proton Symport
   proton [extracellular space] + D-lactate [extracellular space] <=> proton [cytosol] + D-lactate [cytosol]
   MetaNetX MNXR97838

187. transport of D-Glucuronate Efavirenz Glucuronide
   Efavirenz Glucuronide [extracellular space] => Efavirenz Glucuronide [cytosol]
   Genes: 765068.3.389_58.peg

188. beta-glucuronidase reaction product export Efavirenz
   Efavirenz [cytosol] => Efavirenz [extracellular space]

189. transport of D-Glucuronate Eltrombopag Glucuronide (M2)
   Eltrombopag Glucuronide (M2) [extracellular space] => Eltrombopag Glucuronide (M2) [cytosol]
   Genes: 765068.3.389_58.peg

190. transport of D-Glucuronate Eltrombopag M3 (Glucuronide Conjugate)
   Eltrombopag M3 (Glucuronide Conjugate) [extracellular space] => Eltrombopag M3 (Glucuronide Conjugate) [cytosol]
   Genes: 765068.3.389_58.peg

191. transport of D-Glucuronate Eltrombopag M4 (Glucuronide Conjugate)
   Eltrombopag M4 (Glucuronide Conjugate) [extracellular space] => Eltrombopag M4 (Glucuronide Conjugate) [cytosol]
   Genes: 765068.3.389_58.peg

192. beta-glucuronidase reaction product export Eltrombopag
   Eltrombopag [cytosol] => Eltrombopag [extracellular space]

193. beta-glucuronidase reaction product export estradiol
   Estradiol c [cytosol] => Estradiol c [extracellular space]

194. Transport of estradiol-17-glucuronide
   17beta-estradiol 3-glucosiduronic acid [extracellular space] => 17beta-estradiol 3-glucosiduronic acid [cytosol]
   Genes: 765068.3.389_58.peg

195. beta-glucuronidase reaction product export estriol
   Estriol c [cytosol] => Estriol c [extracellular space]

196. beta-glucuronidase reaction product export estrone
   Estrone cytosol [cytosol] => Estrone cytosol [extracellular space]

197. Transport of Estrone-3-glucuronide
   estrone 3-glucosiduronic acid [extracellular space] => estrone 3-glucosiduronic acid [cytosol]
   Genes: 765068.3.389_58.peg

198. transport of D-Glucuronate Ezetimibe Glucuronide
   Ezetimibe Glucuronide [extracellular space] => Ezetimibe Glucuronide [cytosol]
   Genes: 765068.3.389_58.peg

199. beta-glucuronidase reaction product export Ezetimibe
   Ezetimibe [cytosol] => Ezetimibe [extracellular space]

200. iron (II) transport via ABC system
   ATP [cytosol] + Fe2+ [extracellular space] + Water [cytosol] => ADP [cytosol] + Fe2+ [cytosol] + proton [cytosol] + hydrogenphosphate [cytosol]
   Genes: HMPREF9566_RS00060
   MetaNetX MNXR2211

201. iron (III) transport via ABC system, EC 3.6.3.30
   ATP [cytosol] + Fe3+ [extracellular space] + Water [cytosol] => ADP [cytosol] + Fe3+ [cytosol] + proton [cytosol] + hydrogenphosphate [cytosol]
   MetaNetX MNXR2227

202. iron (III) dicitrate transport via ABC system
   ATP [cytosol] + 2 Citrate [extracellular space] + Fe3+ [extracellular space] + Water [cytosol] => ADP [cytosol] + 2 Citrate [cytosol] + Fe3+ [cytosol] + proton [cytosol] + hydrogenphosphate [cytosol]
   Genes: HMPREF9566_RS04460 or HMPREF9566_RS00535
   MetaNetX MNXR2236

203. formate transport via diffusion
   Formate [extracellular space] <=> Formate [cytosol]

204. D-fructose transport via PEP:Pyr PTS
   D-Fructose [extracellular space] + Phosphoenolpyruvate [cytosol] => D-Fructose 1-phosphate [cytosol] + Pyruvate [cytosol]
   Genes: HMPREF9566_RS07765 and HMPREF9566_RS08845 and (HMPREF9566_RS10120 or HMPREF9566_RS08845) and unknown gene and HMPREF9566_RS08845
   MetaNetX MNXR82881

205. transport of D-Glucuronate fluvstatin-glucuronide
   fluvstatin-glucuronide [extracellular space] => fluvstatin-glucuronide [cytosol]
   Genes: 765068.3.389_58.peg

206. transport of D-Glucuronate des-isopropyl-dihydro-fluvastatin-tetranor-glucuronide
   des-isopropyl-dihydro-fluvastatin-tetranor-glucuronide [extracellular space] => des-isopropyl-dihydro-fluvastatin-tetranor-glucuronide [cytosol]
   Genes: 765068.3.389_58.peg

207. beta-glucuronidase reaction product export des-isopropyl-dihydro-fluvastatin-tetranor
   des-isopropyl-dihydro-fluvastatin-tetranor [cytosol] => des-isopropyl-dihydro-fluvastatin-tetranor [extracellular space]

208. beta-glucuronidase reaction product export fluvastatin
   fluvastatin [cytosol] => fluvastatin [extracellular space]

209. Galactitol transport via PEP:Pyr PTS
   galactitol [extracellular space] + Phosphoenolpyruvate [cytosol] => Galactitol 1-phosphate [cytosol] + Pyruvate [cytosol]
   Genes: HMPREF9566_RS07765 and HMPREF9566_RS07695 and (HMPREF9566_RS07690 or HMPREF9566_RS07740) and (HMPREF9566_RS12335 or HMPREF9566_RS12330) and unknown gene
   MetaNetX MNXR2532

210. D-galactose transport via ABC system, EC 3.6.3.17
   ATP [cytosol] + D-Galactose [extracellular space] + Water [cytosol] => ADP [cytosol] + D-Galactose [cytosol] + proton [cytosol] + hydrogenphosphate [cytosol]
   MetaNetX MNXR50923

211. Galactose Transport (Uniport)
   D-Galactose [extracellular space] <=> D-Galactose [cytosol]
   MetaNetX MNXR100025

212. D-Galactose Transport via Proton Symport
   D-Galactose [extracellular space] + 2 proton [extracellular space] => D-Galactose [cytosol] + 2 proton [cytosol]
   Genes: HMPREF9566_RS01810

213. D-glucosamine transport via PEP:Pyr PTS
   D-Glucosamine [extracellular space] + Phosphoenolpyruvate [cytosol] => D-Glucosamine 6-phosphate [cytosol] + Pyruvate [cytosol]
   Genes: unknown gene and HMPREF9566_RS07765
   MetaNetX MNXR2545

214. Glycoaldehydye reversible transport
   glycolaldehyde [extracellular space] <=> glycolaldehyde [cytosol]
   MetaNetX MNXR2566

215. transport of D-Glucuronate glucuronide-conjugate of 3-methoxy-acetaminophen
   glucuronide-conjugate of 3-methoxy-acetaminophen [extracellular space] => glucuronide-conjugate of 3-methoxy-acetaminophen [cytosol]
   Genes: 765068.3.389_58.peg

216. glucuronate transport in via proton symport
   D-glucuronate [extracellular space] + proton [extracellular space] <=> D-glucuronate [cytosol] + proton [cytosol]
   MetaNetX MNXR2684

217. D-glucose transport via PEP:Pyr PTS
   D-glucose [extracellular space] + Phosphoenolpyruvate [cytosol] => D-Glucose 6-phosphate [cytosol] + Pyruvate [cytosol]
   Genes: (unknown gene and HMPREF9566_RS08020 and unknown genes and HMPREF9566_RS08020 and HMPREF9566_RS07765 and unknown gene)
   MetaNetX MNXR93928

218. D-glucose transport in via proton symport
   D-glucose [extracellular space] + proton [extracellular space] => D-glucose [cytosol] + proton [cytosol]
   Genes: HMPREF9566_RS01810
   MetaNetX MNXR93933

219. transport of D-Glucuronate Galantamine Glucuronide
   Galantamine Glucuronide [extracellular space] => Galantamine Glucuronide [cytosol]
   Genes: 765068.3.389_58.peg

220. beta-glucuronidase reaction product export Galantamine
   Galantamine [cytosol] => Galantamine [extracellular space]

221. Glycyl-L-asparagine transport via ABC system
   ATP [cytosol] + Glycyl-L-asparagine [extracellular space] + Water [cytosol] => ADP [cytosol] + Glycyl-L-asparagine [cytosol] + proton [cytosol] + hydrogenphosphate [cytosol]
   Genes: HMPREF9566_RS11190 or (HMPREF9566_RS11185 or HMPREF9566_RS01515) or HMPREF9566_RS05730 or HMPREF9566_RS11170
   MetaNetX MNXR66738

222. Glycyl-L-aspartate transport via ABC system
   ATP [cytosol] + Glycyl-L-aspartate [extracellular space] + Water [cytosol] => ADP [cytosol] + Glycyl-L-aspartate [cytosol] + proton [cytosol] + hydrogenphosphate [cytosol]
   Genes: HMPREF9566_RS11190 or (HMPREF9566_RS11185 or HMPREF9566_RS01515) or HMPREF9566_RS05730 or HMPREF9566_RS11170
   MetaNetX MNXR66732

223. Glycine betaine transport via ABC system
   ATP [cytosol] + glycine betaine [extracellular space] + Water [cytosol] => ADP [cytosol] + glycine betaine [cytosol] + proton [cytosol] + hydrogenphosphate [cytosol]
   Genes: (HMPREF9566_RS05650 or HMPREF9566_RS07525) or HMPREF9566_RS07540 or HMPREF9566_RS07535
   MetaNetX MNXR2744

224. sn-Glycerol 3-phosphate transport via ABC system, EC 3.6.3.20
   ATP [cytosol] + Glycerol 3-phosphate [extracellular space] + Water [cytosol] => ADP [cytosol] + Glycerol 3-phosphate [cytosol] + proton [cytosol] + hydrogenphosphate [cytosol]
   Genes: HMPREF9566_RS07580
   MetaNetX MNXR2750

225. Gly-Cys ABC transporter
   ATP [cytosol] + Gly-Cys [extracellular space] + Water [cytosol] => ADP [cytosol] + Gly-Cys [cytosol] + proton [cytosol] + hydrogenphosphate [cytosol]
   Genes: HMPREF9566_RS11190 or (HMPREF9566_RS11185 or HMPREF9566_RS01515) or HMPREF9566_RS05730 or HMPREF9566_RS11170
   MetaNetX MNXR29608

226. Glycerol Transport via Channel
   Glycerol [cytosol] <=> Glycerol [extracellular space]
   Genes: HMPREF9566_RS09800
   MetaNetX MNXR100343

227. Glycyl-L-glutamine transport via ABC system
   ATP [cytosol] + Glycyl-L-glutamine [extracellular space] + Water [cytosol] => ADP [cytosol] + Glycyl-L-glutamine [cytosol] + proton [cytosol] + hydrogenphosphate [cytosol]
   Genes: HMPREF9566_RS11190 or (HMPREF9566_RS01515 or HMPREF9566_RS11185) or HMPREF9566_RS05730 or HMPREF9566_RS11170
   MetaNetX MNXR66739

228. Glycyl-L-glutamate transport via ABC system
   ATP [cytosol] + Glycyl-L-glutamate [extracellular space] + Water [cytosol] => ADP [cytosol] + Glycyl-L-glutamate [cytosol] + proton [cytosol] + hydrogenphosphate [cytosol]
   Genes: HMPREF9566_RS11190 or (HMPREF9566_RS01515 or HMPREF9566_RS11185) or HMPREF9566_RS05730 or HMPREF9566_RS11170
   MetaNetX MNXR66729

229. Transport of Glycylleucine by the Apical Pept1 Amino Acid Transporters
   Glycylleucine [extracellular space] + proton [extracellular space] => Glycylleucine [cytosol] + proton [cytosol]
   Genes: HMPREF9566_RS11190 or (HMPREF9566_RS11185 or HMPREF9566_RS01515) or HMPREF9566_RS05730 or HMPREF9566_RS11170
   MetaNetX MNXR100350

230. Glycyl-L-methionine transport via ABC system
   ATP [cytosol] + Glycyl-L-methionine [extracellular space] + Water [cytosol] => ADP [cytosol] + Glycyl-L-methionine [cytosol] + proton [cytosol] + hydrogenphosphate [cytosol]
   Genes: HMPREF9566_RS11190 or (HMPREF9566_RS01515 or HMPREF9566_RS11185) or HMPREF9566_RS05730 or HMPREF9566_RS11170
   MetaNetX MNXR66730

231. Glycyl-L-phenylalanine transport via ABC system
   ATP [cytosol] + Glycylphenylalanine [extracellular space] + Water [cytosol] => ADP [cytosol] + Glycylphenylalanine [cytosol] + proton [cytosol] + hydrogenphosphate [cytosol]
   Genes: HMPREF9566_RS11190 or (HMPREF9566_RS11185 or HMPREF9566_RS01515) or HMPREF9566_RS05730 or HMPREF9566_RS11170
   MetaNetX MNXR29610

232. Glycyl-L-proline transport via ABC system
   ATP [cytosol] + Glycylproline [extracellular space] + Water [cytosol] => ADP [cytosol] + Glycylproline [cytosol] + proton [cytosol] + hydrogenphosphate [cytosol]
   Genes: HMPREF9566_RS11190 or (HMPREF9566_RS11185 or HMPREF9566_RS01515) or HMPREF9566_RS05730 or HMPREF9566_RS11170
   MetaNetX MNXR27780

233. Glycyl-L-tyrosine transport via ABC system
   ATP [cytosol] + Glycyl-L-tyrosine [extracellular space] + Water [cytosol] => ADP [cytosol] + Glycyl-L-tyrosine [cytosol] + proton [cytosol] + hydrogenphosphate [cytosol]
   Genes: HMPREF9566_RS11190 or (HMPREF9566_RS01515 or HMPREF9566_RS11185) or HMPREF9566_RS05730 or HMPREF9566_RS11170
   MetaNetX MNXR29611

234. Glycine Reversible Transport via Proton Symport
   Glycine [extracellular space] + proton [extracellular space] <=> Glycine [cytosol] + proton [cytosol]
   Genes: 765068.3.1155_7.peg or 765068.3.1399_7.peg or 765068.3.339_7.peg or 765068.3.340_7.peg
   MetaNetX MNXR100368

235. transport of D-Glucuronate Gemfibrozil 1-O-Beta-Glucuronide
   Gemfibrozil 1-O-Beta-Glucuronide [extracellular space] => Gemfibrozil 1-O-Beta-Glucuronide [cytosol]
   Genes: 765068.3.389_58.peg

236. transport of D-Glucuronate M3 Glucuronide
   M3 Glucuronide [extracellular space] => M3 Glucuronide [cytosol]
   Genes: 765068.3.389_58.peg

237. beta-glucuronidase reaction product export Gemfibrozil M3 (Benzoic Acid Metabolite)
   Gemfibrozil M3 (Benzoic Acid Metabolite) [cytosol] => Gemfibrozil M3 (Benzoic Acid Metabolite) [extracellular space]

238. transport of D-Glucuronate M2 Glucuronide
   M2 Glucuronide [extracellular space] => M2 Glucuronide [cytosol]
   Genes: 765068.3.389_58.peg

239. beta-glucuronidase reaction product export Gemfibrozil M2 (Benzyl Alcohol Metabolite)
   Gemfibrozil M2 (Benzyl Alcohol Metabolite) [cytosol] => Gemfibrozil M2 (Benzyl Alcohol Metabolite) [extracellular space]

240. transport of D-Glucuronate M1 Glucuronide
   M1 Glucuronide [extracellular space] => M1 Glucuronide [cytosol]
   Genes: 765068.3.389_58.peg

241. beta-glucuronidase reaction product export Gemfibrozil M1 (4-Ring Hydroxylated Metabolite)
   Gemfibrozil M1 (4-Ring Hydroxylated Metabolite) [cytosol] => Gemfibrozil M1 (4-Ring Hydroxylated Metabolite) [extracellular space]

242. beta-glucuronidase reaction product export Gemfibrozil
   Gemfibrozil [cytosol] => Gemfibrozil [extracellular space]

243. transport of D-Glucuronate glucuronide-thiomethyl-acetaminophen conjugate
   glucuronide-thiomethyl-acetaminophen conjugate [extracellular space] => glucuronide-thiomethyl-acetaminophen conjugate [cytosol]
   Genes: 765068.3.389_58.peg

244. H2O Transport via Diffusion
   Water [extracellular space] <=> Water [cytosol]
   MetaNetX MNXR98641

245. Heme transport via ABC system, EC 3.6.3.41
   ATP [cytosol] + Water [cytosol] + Protoheme [extracellular space] => ADP [cytosol] + proton [cytosol] + Protoheme [cytosol] + hydrogenphosphate [cytosol]
   MetaNetX MNXR76153

246. Mercury (Hg+2) ABC transporter
   ATP [cytosol] + Water [cytosol] + Hg2+ [cytosol] => ADP [cytosol] + proton [cytosol] + Hg2+ [extracellular space] + hydrogenphosphate [cytosol]
   Genes: HMPREF9566_RS04290 or HMPREF9566_RS10080
   MetaNetX MNXR2956

247. Hydroxymethylpyrimidine transport via ABC
   4-Amino-5-hydroxymethyl-2-methylpyrimidine [extracellular space] + ATP [cytosol] + Water [cytosol] => 4-Amino-5-hydroxymethyl-2-methylpyrimidine [cytosol] + ADP [cytosol] + proton [cytosol] + hydrogenphosphate [cytosol]
   Genes: 765068.3.614_29_28.peg or 765068.3.614_29_28.peg

248. transport of D-Glucuronate Hesperetin 3 7-Diglucuronide
   Hesperetin 3,7-Diglucuronide [extracellular space] => Hesperetin 3,7-Diglucuronide [cytosol]
   Genes: 765068.3.389_58.peg

249. transport of D-Glucuronate Hesperetin 3-O-Glucuronide 7-Sulfate
   Hesperetin 3-O-Glucuronide 7-Sulfate [extracellular space] => Hesperetin 3-O-Glucuronide 7-Sulfate [cytosol]
   Genes: 765068.3.389_58.peg

250. beta-glucuronidase reaction product export Hesperetin 3-O-Sulfate
   Hesperetin 3-O-Sulfate [cytosol] => Hesperetin 3-O-Sulfate [extracellular space]

251. transport of D-Glucuronate Hesperetin 7-O-Glucuronide 3-Sulfate
   Hesperetin 7-O-Glucuronide 3-Sulfate [extracellular space] => Hesperetin 7-O-Glucuronide 3-Sulfate [cytosol]
   Genes: 765068.3.389_58.peg

252. beta-glucuronidase reaction product export Hesperetin 7-O-Sulfate
   Hesperetin 7-O-Sulfate [cytosol] => Hesperetin 7-O-Sulfate [extracellular space]

253. beta-glucuronidase reaction product export Hesperetin
   Hesperetin [cytosol] => Hesperetin [extracellular space]

254. Hypoxanthine Transport
   Hypoxanthine [extracellular space] <=> Hypoxanthine [cytosol]
   Genes: HMPREF9566_RS07180
   MetaNetX MNXR100749

255. transport of D-Glucuronate ibuprofen acyl glucuronide
   ibuprofen acyl glucuronide [extracellular space] => ibuprofen acyl glucuronide [cytosol]
   Genes: 765068.3.389_58.peg

256. beta-glucuronidase reaction product export ibuprofen-S
   ibuprofen-S [cytosol] => ibuprofen-S [extracellular space]

257. L-isoleucine reversible transport via proton symport
   proton [extracellular space] + L-isoleucine [extracellular space] <=> proton [cytosol] + L-isoleucine [cytosol]
   Genes: HMPREF9566_RS10600
   MetaNetX MNXR3095

258. Transport of L-Isoleucine  via Sodium Symport
   L-isoleucine [extracellular space] + Sodium [extracellular space] => L-isoleucine [cytosol] + Sodium [cytosol]
   Genes: 765068.3.186_27.peg
   MetaNetX MNXR100823

259. transport of D-Glucuronate Indomethacin Glucuronide
   Indomethacin Glucuronide [extracellular space] => Indomethacin Glucuronide [cytosol]
   Genes: 765068.3.389_58.peg

260. beta-glucuronidase reaction product export Indomethacin
   Indomethacin [cytosol] => Indomethacin [extracellular space]

261. Indole transport via proton symport, reversible
   proton [extracellular space] + Indole [extracellular space] <=> proton [cytosol] + Indole [cytosol]
   MetaNetX MNXR3104

262. Transport of Inositol via Proton Symport, EC 2.6.1.42
   proton [extracellular space] + myo-inositol [extracellular space] <=> proton [cytosol] + myo-inositol [cytosol]
   Genes: HMPREF9566_RS07250
   MetaNetX MNXR3112

263. transport of D-Glucuronate Indanyl Glucuronide M1
   Indanyl Glucuronide M1 [extracellular space] => Indanyl Glucuronide M1 [cytosol]
   Genes: 765068.3.389_58.peg

264. beta-glucuronidase reaction product export Indinavir
   Indinavir [cytosol] => Indinavir [extracellular space]

265. transport of D-Glucuronate Isosorbide 5-Mononitrate 2-Beta-D-Glucuronide
   Isosorbide 5-Mononitrate 2-Beta-D-Glucuronide [extracellular space] => Isosorbide 5-Mononitrate 2-Beta-D-Glucuronide [cytosol]
   Genes: 765068.3.389_58.peg

266. beta-glucuronidase reaction product export Isosorbide 5-Mononitrate
   Isosorbide 5-Mononitrate [cytosol] => Isosorbide 5-Mononitrate [extracellular space]

267. transport of D-Glucuronate Ketoprofen Glucuronide
   Ketoprofen Glucuronide [extracellular space] => Ketoprofen Glucuronide [cytosol]
   Genes: 765068.3.389_58.peg

268. beta-glucuronidase reaction product export Ketoprofen (2-(3-Benzoylphenyl)Propionic Acid)
   Ketoprofen (2-(3-Benzoylphenyl)Propionic Acid) [cytosol] => Ketoprofen (2-(3-Benzoylphenyl)Propionic Acid) [extracellular space]

269. Lactulose transport via proton symport
   proton [extracellular space] + Lactulose [extracellular space] <=> proton [cytosol] + Lactulose [cytosol]

270. L-leucine reversible transport via proton symport
   proton [extracellular space] + L-leucine [extracellular space] <=> proton [cytosol] + L-leucine [cytosol]
   Genes: HMPREF9566_RS10600
   MetaNetX MNXR3223

271. Transport of L-Leucine via Sodium Symport
   L-leucine [extracellular space] + Sodium [extracellular space] => L-leucine [cytosol] + Sodium [cytosol]
   Genes: 765068.3.186_27.peg
   MetaNetX MNXR101056

272. beta-glucuronidase reaction product export Losartan-E3174/ losartan-M6
   Losartan-E3174/ losartan-M6 [cytosol] => Losartan-E3174/ losartan-M6 [extracellular space]

273. transport of D-Glucuronate Losartan-N1-glucuronide
   Losartan-N1-glucuronide [extracellular space] => Losartan-N1-glucuronide [cytosol]
   Genes: 765068.3.389_58.peg

274. transport of D-Glucuronate Losartan-M4 (glucuronide derivative)
   Losartan-M4 (glucuronide derivative) [extracellular space] => Losartan-M4 (glucuronide derivative) [cytosol]
   Genes: 765068.3.389_58.peg

275. transport of D-Glucuronate Losartan-N2-glucuronide / Losartan-M7
   Losartan-N2-glucuronide / Losartan-M7 [extracellular space] => Losartan-N2-glucuronide / Losartan-M7 [cytosol]
   Genes: 765068.3.389_58.peg

276. beta-glucuronidase reaction product export Losartan
   Losartan [cytosol] => Losartan [extracellular space]

277. L-Lactate Reversible Transport via Proton Symport
   proton [extracellular space] + L-lactate [extracellular space] <=> proton [cytosol] + L-lactate [cytosol]
   Genes: HMPREF9566_RS08620
   MetaNetX MNXR101277

278. maltohexaose transport via ABC system
   ATP [cytosol] + Water [cytosol] + Maltohexaose [extracellular space] => ADP [cytosol] + proton [cytosol] + Maltohexaose [cytosol] + hydrogenphosphate [cytosol]
   Genes: (HMPREF9566_RS05295 or HMPREF9566_RS06625) or (HMPREF9566_RS07555 or HMPREF9566_RS05290 or HMPREF9566_RS06615 or HMPREF9566_RS06620) or (HMPREF9566_RS05300 or HMPREF9566_RS06630)
   MetaNetX MNXR55687

279. Maltotriose transport via ABC system, EC 3.6.3
   ATP [cytosol] + Water [cytosol] + maltotriose [extracellular space] => ADP [cytosol] + proton [cytosol] + maltotriose [cytosol] + hydrogenphosphate [cytosol]
   Genes: (HMPREF9566_RS05300 or HMPREF9566_RS06630) and (HMPREF9566_RS06615 or HMPREF9566_RS06620 or HMPREF9566_RS07555 or HMPREF9566_RS05290) and (HMPREF9566_RS05295 or HMPREF9566_RS06625) and unknown gene
   MetaNetX MNXR55689

280. maltose transport via ABC system, EC 3.6.3.19
   ATP [cytosol] + Water [cytosol] + Maltose [extracellular space] => ADP [cytosol] + proton [cytosol] + Maltose [cytosol] + hydrogenphosphate [cytosol]
   Genes: (HMPREF9566_RS05290 or HMPREF9566_RS07555 or HMPREF9566_RS06620 or HMPREF9566_RS06615) and (HMPREF9566_RS06625 or HMPREF9566_RS05295) and (HMPREF9566_RS05300 or HMPREF9566_RS06630)
   MetaNetX MNXR3403

281. maltose transport via PEP:Pyr PTS
   Maltose [extracellular space] + Phosphoenolpyruvate [cytosol] => Maltose 6-phosphate [cytosol] + Pyruvate [cytosol]
   Genes: unknown gene and HMPREF9566_RS07765 and unknown genes
   MetaNetX MNXR3404

282. mannose transport via ABC transporter
   ATP [cytosol] + Water [cytosol] + D-Mannose [extracellular space] => ADP [cytosol] + proton [cytosol] + D-Mannose [cytosol] + hydrogenphosphate [cytosol]

283. D-mannose transport via PEP:Pyr PTS
   D-Mannose [extracellular space] + Phosphoenolpyruvate [cytosol] => D-Mannose 6-phosphate [cytosol] + Pyruvate [cytosol]
   Genes: HMPREF9566_RS07765 and HMPREF9566_RS10115 and HMPREF9566_RS10115 and HMPREF9566_RS10115 and unknown gene
   MetaNetX MNXR3429

284. transport of D-Glucuronate Midazolam-glucuronide
   Midazolam-Glucuronide [extracellular space] => Midazolam-Glucuronide [cytosol]
   Genes: 765068.3.389_58.peg

285. transport of D-Glucuronate Midazolam Glucuronide
   Midazolam Glucuronide [extracellular space] => Midazolam Glucuronide [cytosol]
   Genes: 765068.3.389_58.peg

286. beta-glucuronidase reaction product export Midazolam
   Midazolam [cytosol] => Midazolam [extracellular space]

287. L-methionyl-L-alanine transport via ABC system
   ATP [cytosol] + Water [cytosol] + L-methionyl-L-alanine [extracellular space] => ADP [cytosol] + proton [cytosol] + L-methionyl-L-alanine [cytosol] + hydrogenphosphate [cytosol]
   Genes: HMPREF9566_RS11190 or (HMPREF9566_RS01515 or HMPREF9566_RS11185) or HMPREF9566_RS05730 or HMPREF9566_RS11170
   MetaNetX MNXR79907

288. D-methionine transport via ABC system
   ATP [cytosol] + Water [cytosol] + D-Methionine [extracellular space] => ADP [cytosol] + proton [cytosol] + D-Methionine [cytosol] + hydrogenphosphate [cytosol]
   Genes: (WP_002515988.1 or HMPREF9566_RS00425) and unknown gene and HMPREF9566_RS00435
   MetaNetX MNXR3489

289. L-methionine S-oxide transport via ABC system
   ATP [cytosol] + Water [cytosol] + L-Methionine Sulfoxide [extracellular space] => ADP [cytosol] + proton [cytosol] + L-Methionine Sulfoxide [cytosol] + hydrogenphosphate [cytosol]
   Genes: (HMPREF9566_RS00425 or WP_002515988.1) and unknown gene and HMPREF9566_RS00435
   MetaNetX MNXR3496

290. L-methionine R-oxide transport via ABC system
   ATP [cytosol] + Water [cytosol] + L-methionine-R-sulfoxide [extracellular space] => ADP [cytosol] + proton [cytosol] + L-methionine-R-sulfoxide [cytosol] + hydrogenphosphate [cytosol]
   Genes: (HMPREF9566_RS00425 or WP_002515988.1) and HMPREF9566_RS00435 and unknown gene
   MetaNetX MNXR27805

291. L-methionine transport via ABC system
   ATP [cytosol] + Water [cytosol] + L-methionine [extracellular space] => ADP [cytosol] + proton [cytosol] + L-methionine [cytosol] + hydrogenphosphate [cytosol]
   Genes: 765068.3.2382_24.peg or 765068.3.2383_23.peg or 765068.3.2384_25.peg
   MetaNetX MNXR3503

292. transport of D-Glucuronate Misonidazole Glucuronide
   Misonidazole Glucuronide [extracellular space] => Misonidazole Glucuronide [cytosol]
   Genes: 765068.3.389_58.peg

293. beta-glucuronidase reaction product export Misonidazole
   Misonidazole [cytosol] => Misonidazole [extracellular space]

294. Menaquinone Secretion/ Uptake (Menaquinone 8)
   Menaquinone 8 [cytosol] <=> Menaquinone 8 [extracellular space]

295. mannitol transport via PEP:Pyr PTS
   D-Mannitol [extracellular space] + Phosphoenolpyruvate [cytosol] => D-Mannitol 1-phosphate [cytosol] + Pyruvate [cytosol]
   Genes: (HMPREF9566_RS03255 or HMPREF9566_RS03250) and unknown gene and HMPREF9566_RS07765 and (HMPREF9566_RS03250 or HMPREF9566_RS03255) and unknown gene
   MetaNetX MNXR38088

296. manganese transport in via proton symport
   proton [extracellular space] + Mn2+ [extracellular space] => proton [cytosol] + Mn2+ [cytosol]
   Genes: HMPREF9566_RS10620
   MetaNetX MNXR69476

297. transport of D-Glucuronate Morphine 3-Glucuronide
   Morphine 3-Glucuronide [extracellular space] => Morphine 3-Glucuronide [cytosol]
   Genes: 765068.3.389_58.peg

298. transport of D-Glucuronate Morphine 6-Glucuronide
   Morphine 6-Glucuronide [extracellular space] => Morphine 6-Glucuronide [cytosol]
   Genes: 765068.3.389_58.peg